# Nitrogen cycle - Actinacidiphila reveromycinica
KEGG pathway arev01310
Organism: Actinacidiphila reveromycinica (Prokaryotes > Bacteria > Actinomycetota > Actinacidiphila)
The steps and any description are KEGG's general ones. This genome's genes are matched to them by orthology.
Class: Pathway map

This map is essentially the same as map00910 Nitrogen metabolism, but an emphasis here is how chemical compounds are transformed as a biogeochemical cycle and how different microorganisms are involved in specific transformation processes represented by KEGG module M numbers. They include: nitrogen fixation of converting atmospheric nitrogen to ammonia by diazotrophs, such as Rhizobium and Klebsiella, nitrification or oxidation of ammonia to nitrite and nitrate by denitrifying bacteria, such as Nitrosospira, denitrification or reduction of nitrate ultimately to molecular nitrogen by denitrifying bacteria, such as Pseudomonas, dissimilatory nitrate reduction from nitrate to ammonia by many bacteria including Enterobacteria, and annamox or anaerobic ammonium oxidation for conversion of nitrite and ammonium ion directly to molecular nitrogen by certain Planctomycetota. In the nitrogen cycle, eukaryotes are involved only in the energy-consuming assimilatory nitrate reduction. More details of organism groups responsible for each transformation step can be viewed from Taxonomy mapping.

Dissimilatory nitrate reduction, nitrate => ammonia (module M00530, complete in this genome):
1. Nitrate => Nitrite. Nitrite + Acceptor + H2O <=> Nitrate + Reduced acceptor (R00798, EC 1.7.99.-). Catalysed by nitrate reductase / nitrite oxidoreductase, alpha subunit: RVR_4929; nitrate reductase / nitrite oxidoreductase, beta subunit: RVR_4926; nitrate reductase gamma subunit: RVR_4923. Alternatively: Nitrate + Hydroquinone <=> Nitrite + Quinone + H2O (R09497, EC 1.7.5.1). Catalysed by nitrate reductase / nitrite oxidoreductase, alpha subunit: RVR_4929; nitrate reductase / nitrite oxidoreductase, beta subunit: RVR_4926; nitrate reductase gamma subunit: RVR_4923.
2. Nitrite => Ammonia. Ammonia + 3 NAD+ + 2 H2O <=> Nitrite + 3 NADH + 3 H+ (R00787, EC 1.7.1.15). Catalysed by nitrite reductase (NADH) large subunit: RVR_2985; nitrite reductase (NADH) small subunit: RVR_2987.

Modules complete in this genome:
  Dissimilatory nitrate reduction, nitrate => ammonia (M00530)
